MGYG000316747.gff (ParkinsonLab/ChickenGIT_modeling): inulin degradation
Organism: an organism or community that the file does not name
5 reactions and 3 genes.

- H2O + Melitose -> D-Fructose + Melibiose in the cytosol. Raffinose fructohydrolase (EC 3.2.1.26), encoded by MGYG000316747_12_11000_13285 or MGYG000316747_12_13440_14819 or MGYG000316747_5_35554_36951.
- H2O + Stachyose -> D-Fructose + Manninotriose in the cytosol. Stachyose fructohydrolase (EC 3.2.1.26), encoded by MGYG000316747_12_11000_13285 or MGYG000316747_12_13440_14819 or MGYG000316747_5_35554_36951.
- H2O + 6-Phosphosucrose -> D-glucose-6-phosphate + D-Fructose in the cytosol. Sucrose 6-phosphate fructohydrolase (EC 3.2.1.26), encoded by MGYG000316747_12_11000_13285 or MGYG000316747_12_13440_14819 or MGYG000316747_5_35554_36951.
- H2O + Sucrose -> ALPHA-D-GLUCOSE + FRUCTOSE in the cytosol. sucrose alpha-glucohydrolase (EC 3.2.1.26, 3.2.1.48), encoded by MGYG000316747_12_11000_13285 or MGYG000316747_12_13440_14819 or MGYG000316747_5_35554_36951.
- H2O + 6-Phosphosucrose -> FRUCTOSE + 6-O-phosphonato-alpha-D-glucopyranose in the cytosol. R06102 (EC 3.2.1.26), encoded by MGYG000316747_12_11000_13285 or MGYG000316747_12_13440_14819 or MGYG000316747_5_35554_36951.